Path2Models BMID000000142640: Valine, leucine and isoleucine degradation
Organism: Helicobacter pylori (strain 908)
9 reactions and 12 genes.
The model assigns no subsystems; reactions are grouped by the KEGG pathway of their KEGG reaction, so a group may be only a fragment of its pathway. Arrows are two-way because the pipeline did not curate directions.

1. succinyl-CoA:acetoacetate CoA-transferase, EC 2.8.3.5
   acetoacetate + succinyl-CoA(5-) <=> acetoacetyl-CoA(4-) + succinate(2-)  (intracellular)
   Genes: hp908_0706 or hp908_0707

2. Acetyl-CoA:acetyl-CoA C-acetyltransferase, EC 2.3.1.16, 2.3.1.9
   CoA + acetoacetyl-CoA(4-) <=> 2 acetyl-CoA(4-)  (intracellular)
   Genes: hp908_0708

3. L-Isoleucine:oxygen oxidoreductase (deaminating), EC 1.4.3.2
   H2O + L-isoleucine zwitterion + dioxygen <=> NH4(+) + hydrogen peroxide + (S)-3-methyl-2-oxovalerate  (intracellular)
   Genes: hp908_1450

4. L-Isoleucine:2-oxoglutarate aminotransferase, EC 2.6.1.42, 2.6.1.67
   2-oxoglutarate + L-isoleucine zwitterion <=> (S)-3-methyl-2-oxovalerate + L-glutamate  (intracellular)
   Genes: hp908_1450

5. L-Valine:2-oxoglutarate aminotransferase, EC 2.6.1.42, 2.6.1.6
   3-methyl-2-oxobutanoate + L-glutamate <=> L-valine zwitterion + 2-oxoglutarate  (intracellular)
   Genes: hp908_1450

6. L-Leucine:2-oxoglutarate aminotransferase, EC 2.6.1.42, 2.6.1.6, 2.6.1.67
   4-methyl-2-oxopentanoate + L-glutamate <=> L-leucine zwitterion + 2-oxoglutarate  (intracellular)
   Genes: hp908_1450

7. L-leucine:NAD+ oxidoreductase (deaminating), EC 1.4.1.9
   H(+) + NADH(2-) + NH4(+) + 4-methyl-2-oxopentanoate <=> L-leucine zwitterion + H2O + NAD(+)  (intracellular)
   Genes: hp908_1450

8. L-Valine:NAD+ oxidoreductase(deaminating), EC 1.4.1.23, 1.4.1.9
   H(+) + NADH(2-) + NH4(+) + 3-methyl-2-oxobutanoate <=> L-valine zwitterion + H2O + NAD(+)  (intracellular)
   Genes: hp908_1450

9. enzyme N6-(dihydrolipoyl)lysine:NAD+ oxidoreductase, EC 1.8.1.4
   H(+) + NADH(2-) + Enzyme N6-(lipoyl)lysine <=> dihydrolipoylprotein + NAD(+)  (intracellular)
   Genes: hp908_0598 or hp908_0599 or hp908_0600 or hp908_0601 or hp908_1103 or hp908_1104 or hp908_1105 or hp908_1106

Genes: hp908_0708, hp908_0706, hp908_0707, hp908_1450, hp908_0598, hp908_0599, hp908_0600, hp908_0601, hp908_1103, hp908_1104, hp908_1105, hp908_1106